Glutamate metabolism in an organism or community that the file does not name
Subsystem of bg11-EX_photon_e:127.48-EX_fe2_e:6.61eminus05-EX_fe3_e:6.02eminus05-wt_24h_30Context_Model (extrevaro/e-merlin), a genome-scale metabolic model of an organism or community that the file does not name. It holds 5 reactions and 7 genes.
The model file names no subsystems; reactions are grouped by the subsystem or pathway that their identifiers have in BiGG, VMH, KEGG or MetaCyc, so a group may be only a fragment of its pathway.

- H2O + L-Glutamine -> L-Glutamate + Ammonium in the cytosol. Glutaminase (EC 1.4.1.13, 1.4.7.1, 3.5.1.2), encoded by SGL_RS09060.
- H+ + L-Glutamate -> CO2 + 4-Aminobutanoate in the cytosol. Glutamate Decarboxylase (EC 4.1.1.15), encoded by SGL_RS04385.
- H2O + NADP+ + L-Glutamate <-> H+ + NADPH + 2-Oxoglutarate + Ammonium in the cytosol. Glutamate dehydrogenase (NADP) (EC 1.4.1.13, 1.4.1.3, 1.4.1.4), encoded by SGL_RS16330.
- H+ + NADH + 2-Oxoglutarate + L-Glutamine -> NAD+ + 2 L-Glutamate in the cytosol. Glutamate synthase  NADH2 (EC 1.4.1.14), encoded by SGL_RS02895 and SGL_RS04160.
- ATP C10H12N5O13P3 + L-Glutamate + Ammonium -> ADP C10H12N5O10P2 + H+ + Phosphate + L-Glutamine in the cytosol. Glutamine synthetase (EC 6.3.1.2), encoded by SGL_RS04340 or SGL_RS11925.

Genes: SGL_RS09060, SGL_RS04385, SGL_RS16330, SGL_RS02895, SGL_RS04160, SGL_RS04340, SGL_RS11925